One subsystem of The Consensus Genome-Scale Metabolic Model of Yeast (hongzhonglu/digital_cell_course), a genome-scale metabolic model of Saccharomyces cerevisiae S288C: 6 reactions and 3 genes.

- H+ [mitochondrion] ⇌ H+ [mitochondrial membrane]. H+ transport, mitochondrion-mitochondrial membrane, no gene assigned.
- glycerol 3-phosphate [mitochondrion] ⇌ glycerol 3-phosphate [mitochondrial membrane]. glycerol 3-phosphate transport, mitochondrion-mitochondrial membrane, no gene assigned.
- CMP [mitochondrion] ⇌ CMP [mitochondrial membrane]. CMP transport, mitochondrion-mitochondrial membrane, encoded by RIM2.
- CTP [mitochondrion] ⇌ CTP [mitochondrial membrane]. CTP transport, mitochondrion-mitochondrial membrane, encoded by RIM2.
- phosphate [mitochondrion] ⇌ phosphate [mitochondrial membrane]. phosphate transport, mitochondrion-mitochondrial membrane, encoded by PIC2 or MIR1.
- diphosphate [mitochondrion] ⇌ diphosphate [mitochondrial membrane]. diphosphate transport, mitochondrion-mitochondrial membrane, no gene assigned.

Subsystem: Transport [m, mm]